A KEGG organism pathway
Organism: Halomonas sp. A020 (Prokaryotes > Bacteria > other Gammaproteobacteria > Halomonas)
Genes are placed on KEGG's reference pathway by orthology. The organism may not use every step.

[Reaction sequence 1]
Step 1: Pyruvate => (S)-2-Acetolactate. (S)-2-Acetolactate + CO2 <=> 2 Pyruvate (R00226, EC 2.2.1.6). Catalysed by acetolactate synthase I/II/III large subunit: ilvI (HaloA020_05750), HaloA020_06610; acetolactate synthase I/III small subunit: ilvH (HaloA020_05740).
Step 2: (S)-2-Acetolactate <=> 3-Hydroxy-3-methyl-2-oxobutanoic acid (R05071, EC 1.1.1.86). Catalysed by ketol-acid reductoisomerase: ilvC (HaloA020_05720).
Step 3: 3-Hydroxy-3-methyl-2-oxobutanoic acid => (R)-2,3-Dihydroxy-3-methylbutanoate. (R)-2,3-Dihydroxy-3-methylbutanoate + NADP+ <=> 3-Hydroxy-3-methyl-2-oxobutanoic acid + NADPH + H+ (R04440, EC 1.1.1.86). Catalysed by ketol-acid reductoisomerase: ilvC.
Alternative to steps 2-3: (S)-2-Acetolactate => (R)-2,3-Dihydroxy-3-methylbutanoate. (R)-2,3-Dihydroxy-3-methylbutanoate + NADP+ <=> (S)-2-Acetolactate + NADPH + H+ (R04439, EC 1.1.1.86). Catalysed by ketol-acid reductoisomerase: ilvC.
Step 4: (R)-2,3-Dihydroxy-3-methylbutanoate => 3-Methyl-2-oxobutanoic acid. (R)-2,3-Dihydroxy-3-methylbutanoate <=> 3-Methyl-2-oxobutanoic acid + H2O (R04441, EC 4.2.1.9). Catalysed by dihydroxy-acid dehydratase: ilvD_1 (HaloA020_00740), ilvD_2 (HaloA020_36190).
Step 5: 3-Methyl-2-oxobutanoic acid <=> L-Valine. L-Valine + 2-Oxoglutarate <=> 3-Methyl-2-oxobutanoic acid + L-Glutamate (R01214, EC 2.6.1.42). Catalysed by branched-chain amino acid aminotransferase: ilvE_1 (HaloA020_16760), ilvE_2 (HaloA020_18360).
Step 6: New starting compound: 2-Oxobutanoate => (S)-2-Aceto-2-hydroxybutanoate. Pyruvate + 2-Oxobutanoate <=> (S)-2-Aceto-2-hydroxybutanoate + CO2 (R08648, EC 2.2.1.6). Catalysed by acetolactate synthase I/II/III large subunit: ilvI, HaloA020_06610; acetolactate synthase I/III small subunit: ilvH.
Step 7: (S)-2-Aceto-2-hydroxybutanoate <=> (R)-3-Hydroxy-3-methyl-2-oxopentanoate (R05069, EC 1.1.1.86). Catalysed by ketol-acid reductoisomerase: ilvC.
Step 8: (R)-3-Hydroxy-3-methyl-2-oxopentanoate => (R)-2,3-Dihydroxy-3-methylpentanoate. (R)-2,3-Dihydroxy-3-methylpentanoate + NADP+ <=> (R)-3-Hydroxy-3-methyl-2-oxopentanoate + NADPH + H+ (R05068, EC 1.1.1.86). Catalysed by ketol-acid reductoisomerase: ilvC.
Step 9: (R)-2,3-Dihydroxy-3-methylpentanoate => (S)-3-Methyl-2-oxopentanoic acid. (R)-2,3-Dihydroxy-3-methylpentanoate <=> (S)-3-Methyl-2-oxopentanoic acid + H2O (R05070, EC 4.2.1.9). Catalysed by dihydroxy-acid dehydratase: ilvD_1, ilvD_2.
Step 10: (S)-3-Methyl-2-oxopentanoic acid <=> L-Isoleucine. L-Isoleucine + 2-Oxoglutarate <=> (S)-3-Methyl-2-oxopentanoic acid + L-Glutamate (R02199, EC 2.6.1.42). Catalysed by branched-chain amino acid aminotransferase: ilvE_1, ilvE_2.

[Reaction sequence 2]
Step 1: L-Aspartate => 4-Phospho-L-aspartate. ATP + L-Aspartate <=> ADP + 4-Phospho-L-aspartate (R00480, EC 2.7.2.4). Catalysed by aspartate kinase: HaloA020_19010.
Step 2: 4-Phospho-L-aspartate => L-Aspartate 4-semialdehyde. L-Aspartate 4-semialdehyde + Orthophosphate + NADP+ <=> 4-Phospho-L-aspartate + NADPH + H+ (R02291, EC 1.2.1.11). Catalysed by aspartate-semialdehyde dehydrogenase: asd-1 (HaloA020_27010).
Step 3: L-Aspartate 4-semialdehyde => (2S,4S)-4-Hydroxy-2,3,4,5-tetrahydrodipicolinate. L-Aspartate 4-semialdehyde + Pyruvate <=> (2S,4S)-4-Hydroxy-2,3,4,5-tetrahydrodipicolinate + H2O (R10147, EC 4.3.3.7). Catalysed by 4-hydroxy-tetrahydrodipicolinate synthase: HaloA020_00950, dapA (HaloA020_04610).
Step 4: (2S,4S)-4-Hydroxy-2,3,4,5-tetrahydrodipicolinate => 2,3,4,5-Tetrahydrodipicolinate. 2,3,4,5-Tetrahydrodipicolinate + NAD+ + H2O <=> (2S,4S)-4-Hydroxy-2,3,4,5-tetrahydrodipicolinate + NADH + H+ (R04198, EC 1.17.1.8). Catalysed by 4-hydroxy-tetrahydrodipicolinate reductase: dapB (HaloA020_15070). Alternatively: 2,3,4,5-Tetrahydrodipicolinate + NADP+ + H2O <=> (2S,4S)-4-Hydroxy-2,3,4,5-tetrahydrodipicolinate + NADPH + H+ (R04199, EC 1.17.1.8). Catalysed by 4-hydroxy-tetrahydrodipicolinate reductase: dapB.
Step 5: 2,3,4,5-Tetrahydrodipicolinate => N-Succinyl-2-L-amino-6-oxoheptanedioate. Succinyl-CoA + 2,3,4,5-Tetrahydrodipicolinate + H2O <=> CoA + N-Succinyl-2-L-amino-6-oxoheptanedioate (R04365, EC 2.3.1.117). Catalysed by 2,3,4,5-tetrahydropyridine-2,6-dicarboxylate N-succinyltransferase: dapD (HaloA020_16220).
Step 6: N-Succinyl-2-L-amino-6-oxoheptanedioate => N-Succinyl-LL-2,6-diaminoheptanedioate. N-Succinyl-LL-2,6-diaminoheptanedioate + 2-Oxoglutarate <=> N-Succinyl-2-L-amino-6-oxoheptanedioate + L-Glutamate (R04475, EC 2.6.1.17). Catalysed by acetylornithine/N-succinyldiaminopimelate aminotransferase: argD (HaloA020_01770); N-succinyldiaminopimelate aminotransferase: HaloA020_16240.
Step 7: N-Succinyl-LL-2,6-diaminoheptanedioate => LL-2,6-Diaminoheptanedioate. N-Succinyl-LL-2,6-diaminoheptanedioate + H2O <=> Succinate + LL-2,6-Diaminoheptanedioate (R02734, EC 3.5.1.18). Catalysed by succinyl-diaminopimelate desuccinylase: dapE (HaloA020_16210).
Step 8: LL-2,6-Diaminoheptanedioate <=> meso-2,6-Diaminoheptanedioate (R02735, EC 5.1.1.7). Catalysed by diaminopimelate epimerase: dapF (HaloA020_10330).
Step 9: meso-2,6-Diaminoheptanedioate => L-Lysine. meso-2,6-Diaminoheptanedioate <=> L-Lysine + CO2 (R00451, EC 4.1.1.20). Catalysed by diaminopimelate decarboxylase: HaloA020_02390, lysA (HaloA020_10340).

[Reaction sequence 3]
Step 1: Phosphoenolpyruvate + D-Erythrose 4-phosphate => 2-Dehydro-3-deoxy-D-arabino-heptonate 7-phosphate. Phosphoenolpyruvate + D-Erythrose 4-phosphate + H2O <=> 2-Dehydro-3-deoxy-D-arabino-heptonate 7-phosphate + Orthophosphate (R01826, EC 2.5.1.54). Catalysed by 3-deoxy-7-phosphoheptulonate synthase: aroF-2 (HaloA020_16530), aroF-1 (HaloA020_32800).
Step 2: 2-Dehydro-3-deoxy-D-arabino-heptonate 7-phosphate => 3-Dehydroquinate. 2-Dehydro-3-deoxy-D-arabino-heptonate 7-phosphate <=> 3-Dehydroquinate + Orthophosphate (R03083, EC 4.2.3.4). Catalysed by 3-dehydroquinate synthase: aroB (HaloA020_18890).
Step 3: 3-Dehydroquinate => 3-Dehydroshikimate. 3-Dehydroquinate <=> 3-Dehydroshikimate + H2O (R03084, EC 4.2.1.10). Catalysed by 3-dehydroquinate dehydratase II: aroQ (HaloA020_10730).
Step 4: 3-Dehydroshikimate => Shikimate. Shikimate + NADP+ <=> 3-Dehydroshikimate + NADPH + H+ (R02413, EC 1.1.1.25). Catalysed by shikimate dehydrogenase: aroE (HaloA020_17440).
Step 5: Shikimate => Shikimate 3-phosphate. ATP + Shikimate <=> ADP + Shikimate 3-phosphate (R02412, EC 2.7.1.71). Catalysed by shikimate kinase: aroK (HaloA020_18880).
Step 6: Shikimate 3-phosphate => 5-O-(1-Carboxyvinyl)-3-phosphoshikimate. Phosphoenolpyruvate + Shikimate 3-phosphate <=> Orthophosphate + 5-O-(1-Carboxyvinyl)-3-phosphoshikimate (R03460, EC 2.5.1.19). Catalysed by cyclohexadieny/prephenate dehydrogenase / 3-phosphoshikimate 1-carboxyvinyltransferase: aroA (HaloA020_31170).
Step 7: 5-O-(1-Carboxyvinyl)-3-phosphoshikimate => Chorismate. 5-O-(1-Carboxyvinyl)-3-phosphoshikimate <=> Chorismate + Orthophosphate (R01714, EC 4.2.3.5). Catalysed by chorismate synthase: aroC (HaloA020_23540).

[Reaction sequence 4 (genes listed for only part of it)]
Step 1: 5-Phospho-alpha-D-ribose 1-diphosphate => 1-(5-Phospho-D-ribosyl)-ATP. 1-(5-Phospho-D-ribosyl)-ATP + Diphosphate <=> ATP + 5-Phospho-alpha-D-ribose 1-diphosphate (R01071, EC 2.4.2.17). Catalysed by ATP phosphoribosyltransferase: hisG (HaloA020_33740); ATP phosphoribosyltransferase regulatory subunit: hisZ (HaloA020_34170).
Step 2: 1-(5-Phospho-D-ribosyl)-ATP => Phosphoribosyl-AMP. 1-(5-Phospho-D-ribosyl)-ATP + H2O <=> Phosphoribosyl-AMP + Diphosphate (R04035, EC 3.6.1.31). Catalysed by phosphoribosyl-ATP pyrophosphohydrolase: hisE (HaloA020_04870).
Step 3: Phosphoribosyl-AMP => 5-(5-Phospho-D-ribosylaminoformimino)-1-(5-phosphoribosyl)-imidazole-4-carboxamide. Phosphoribosyl-AMP + H2O <=> 5-(5-Phospho-D-ribosylaminoformimino)-1-(5-phosphoribosyl)-imidazole-4-carboxamide (R04037, EC 3.5.4.19). Catalysed by phosphoribosyl-AMP cyclohydrolase: hisI (HaloA020_30310).
Step 4: 5-(5-Phospho-D-ribosylaminoformimino)-1-(5-phosphoribosyl)-imidazole-4-carboxamide <=> N-(5'-Phospho-D-1'-ribulosylformimino)-5-amino-1-(5''-phospho-D-ribosyl)-4-imidazolecarboxamide (R04640, EC 5.3.1.16). Catalysed by phosphoribosylformimino-5-aminoimidazole carboxamide ribotide isomerase: hisA (HaloA020_05610).
Step 5: N-(5'-Phospho-D-1'-ribulosylformimino)-5-amino-1-(5''-phospho-D-ribosyl)-4-imidazolecarboxamide => D-erythro-1-(Imidazol-4-yl)glycerol 3-phosphate. N-(5'-Phospho-D-1'-ribulosylformimino)-5-amino-1-(5''-phospho-D-ribosyl)-4-imidazolecarboxamide + L-Glutamine <=> D-erythro-1-(Imidazol-4-yl)glycerol 3-phosphate + 1-(5'-Phosphoribosyl)-5-amino-4-imidazolecarboxamide + L-Glutamate (R04558, EC 4.3.2.10). Catalysed by imidazole glycerol-phosphate synthase subunit HisF: hisF1 (HaloA020_05620); imidazole glycerol-phosphate synthase subunit HisH: hisH1 (HaloA020_05600).
Step 6: D-erythro-1-(Imidazol-4-yl)glycerol 3-phosphate => 3-(Imidazol-4-yl)-2-oxopropyl phosphate. D-erythro-1-(Imidazol-4-yl)glycerol 3-phosphate <=> 3-(Imidazol-4-yl)-2-oxopropyl phosphate + H2O (R03457, EC 4.2.1.19). Catalysed by imidazoleglycerol-phosphate dehydratase: hisB (HaloA020_05590).
Step 7: 3-(Imidazol-4-yl)-2-oxopropyl phosphate => L-Histidinol phosphate. L-Histidinol phosphate + 2-Oxoglutarate <=> 3-(Imidazol-4-yl)-2-oxopropyl phosphate + L-Glutamate (R03243, EC 2.6.1.9). Catalysed by histidinol-phosphate aminotransferase: hisC (HaloA020_05700), HaloA020_18370.
Step 8: L-Histidinol phosphate => L-Histidinol. Reaction R03013. No gene is listed for this step.
Step 9: L-Histidinol => L-Histidinal. L-Histidinol + NAD+ <=> L-Histidinal + NADH + H+ (R03012, EC 1.1.1.23). Catalysed by histidinol dehydrogenase: hisD (HaloA020_33730).
Step 10: L-Histidinal => L-Histidine. L-Histidinal + H2O + NAD+ <=> L-Histidine + NADH + H+ (R01163, EC 1.1.1.23). Catalysed by histidinol dehydrogenase: hisD.

[Reaction sequence 5]
Step 1: Chorismate => Anthranilate. Chorismate + Ammonia <=> Anthranilate + Pyruvate + H2O (R00985, EC 4.1.3.27). Catalysed by anthranilate synthase component I: HaloA020_32570; anthranilate synthase component II: HaloA020_24110, HaloA020_32580. Alternatively: Chorismate + L-Glutamine <=> Anthranilate + Pyruvate + L-Glutamate (R00986, EC 4.1.3.27). Catalysed by anthranilate synthase component I: HaloA020_32570; anthranilate synthase component II: HaloA020_24110, HaloA020_32580.
Step 2: Anthranilate => N-(5-Phospho-D-ribosyl)anthranilate. N-(5-Phospho-D-ribosyl)anthranilate + Diphosphate <=> Anthranilate + 5-Phospho-alpha-D-ribose 1-diphosphate (R01073, EC 2.4.2.18). Catalysed by anthranilate phosphoribosyltransferase: trpD (HaloA020_24120).
Step 3: N-(5-Phospho-D-ribosyl)anthranilate <=> 1-(2-Carboxyphenylamino)-1-deoxy-D-ribulose 5-phosphate (R03509, EC 5.3.1.24). Catalysed by phosphoribosylanthranilate isomerase: trpF (HaloA020_27040).
Step 4: 1-(2-Carboxyphenylamino)-1-deoxy-D-ribulose 5-phosphate => Indoleglycerol phosphate. 1-(2-Carboxyphenylamino)-1-deoxy-D-ribulose 5-phosphate <=> Indoleglycerol phosphate + CO2 + H2O (R03508, EC 4.1.1.48). Catalysed by indole-3-glycerol phosphate synthase: trpC (HaloA020_24130).
Step 5: Indoleglycerol phosphate => L-Tryptophan. L-Serine + Indoleglycerol phosphate <=> L-Tryptophan + D-Glyceraldehyde 3-phosphate + H2O (R02722, EC 4.2.1.20). Catalysed by tryptophan synthase alpha chain: trpA_1 (HaloA020_00970), trpA_2 (HaloA020_27060); tryptophan synthase beta chain: trpB_1 (HaloA020_00980), trpB_2 (HaloA020_27050).

[Reaction sequence 6]
Step 1: L-Glutamate => N-Acetyl-L-glutamate. Acetyl-CoA + L-Glutamate <=> CoA + N-Acetyl-L-glutamate (R00259, EC 2.3.1.1). Catalysed by glutamate N-acetyltransferase / amino-acid N-acetyltransferase: argJ (HaloA020_33380); amino-acid N-acetyltransferase: argA (HaloA020_19300).
Step 2: N-Acetyl-L-glutamate => N-Acetyl-L-glutamate 5-phosphate. ATP + N-Acetyl-L-glutamate <=> ADP + N-Acetyl-L-glutamate 5-phosphate (R02649, EC 2.7.2.8). Catalysed by acetylglutamate kinase: argB (HaloA020_16070).
Step 3: N-Acetyl-L-glutamate 5-phosphate => N-Acetyl-L-glutamate 5-semialdehyde. N-Acetyl-L-glutamate 5-semialdehyde + Orthophosphate + NADP+ <=> N-Acetyl-L-glutamate 5-phosphate + NADPH + H+ (R03443, EC 1.2.1.38). Catalysed by N-acetyl-gamma-glutamyl-phosphate reductase: argC (HaloA020_11640).
Step 4: N-Acetyl-L-glutamate 5-semialdehyde => N-Acetylornithine. N-Acetylornithine + 2-Oxoglutarate <=> N-Acetyl-L-glutamate 5-semialdehyde + L-Glutamate (R02283, EC 2.6.1.11). Catalysed by acetylornithine/N-succinyldiaminopimelate aminotransferase: argD.
Step 5: N-Acetylornithine => L-Ornithine. N-Acetylornithine + H2O <=> Acetate + L-Ornithine (R00669, EC 3.5.1.16). Catalysed by acetylornithine deacetylase: HaloA020_14320. Alternatively: N-Acetylornithine + L-Glutamate <=> L-Ornithine + N-Acetyl-L-glutamate (R02282, EC 2.3.1.35). Catalysed by glutamate N-acetyltransferase / amino-acid N-acetyltransferase: argJ.

[Reaction sequence 7]
Step 1: Glycerone phosphate <=> D-Glyceraldehyde 3-phosphate. D-Glyceraldehyde 3-phosphate <=> Glycerone phosphate (R01015, EC 5.3.1.1). Catalysed by triosephosphate isomerase (TIM): tpiA (HaloA020_15170).
Step 2: D-Glyceraldehyde 3-phosphate <=> 3-Phospho-D-glyceroyl phosphate. D-Glyceraldehyde 3-phosphate + Orthophosphate + NAD+ <=> 3-Phospho-D-glyceroyl phosphate + NADH + H+ (R01061, EC 1.2.1.12). Catalysed by glyceraldehyde 3-phosphate dehydrogenase (phosphorylating): gap (HaloA020_25530), HaloA020_26750.
Step 3: 3-Phospho-D-glyceroyl phosphate <=> 3-Phospho-D-glycerate. ATP + 3-Phospho-D-glycerate <=> ADP + 3-Phospho-D-glyceroyl phosphate (R01512, EC 2.7.2.3). Catalysed by phosphoglycerate kinase: pgk (HaloA020_12370).
Step 4: 3-Phospho-D-glycerate <=> 2-Phospho-D-glycerate. 2-Phospho-D-glycerate <=> 3-Phospho-D-glycerate (R01518, EC 5.4.2.12). Catalysed by 2,3-bisphosphoglycerate-independent phosphoglycerate mutase: gpmI (HaloA020_12200).
Step 5: 2-Phospho-D-glycerate <=> Phosphoenolpyruvate. 2-Phospho-D-glycerate <=> Phosphoenolpyruvate + H2O (R00658, EC 4.2.1.11). Catalysed by enolase 1/2/3: eno (HaloA020_18940).
Step 6: Phosphoenolpyruvate => Pyruvate. ATP + Pyruvate <=> ADP + Phosphoenolpyruvate (R00200, EC 2.7.1.40). Catalysed by pyruvate kinase: pykA_1 (HaloA020_03900), pykA_2 (HaloA020_25520).

[Reaction sequence 8]
Step 1: L-Aspartate => 4-Phospho-L-aspartate. Reaction R00480 (HaloA020_19010), as in step 1 of reaction sequence 2.
Step 2: 4-Phospho-L-aspartate => L-Aspartate 4-semialdehyde. Reaction R02291 (asd-1), as in step 2 of reaction sequence 2.
Step 3: L-Aspartate 4-semialdehyde => L-Homoserine. L-Homoserine + NAD+ <=> L-Aspartate 4-semialdehyde + NADH + H+ (R01773, EC 1.1.1.3). Catalysed by homoserine dehydrogenase: HaloA020_15860. Alternatively: L-Homoserine + NADP+ <=> L-Aspartate 4-semialdehyde + NADPH + H+ (R01775, EC 1.1.1.3). Catalysed by homoserine dehydrogenase: HaloA020_15860.
Step 4: L-Homoserine => O-Phospho-L-homoserine. ATP + L-Homoserine <=> ADP + O-Phospho-L-homoserine (R01771, EC 2.7.1.39). Catalysed by homoserine kinase type II: thrB (HaloA020_05440).
Step 5: O-Phospho-L-homoserine => L-Threonine. O-Phospho-L-homoserine + H2O <=> L-Threonine + Orthophosphate (R01466, EC 4.2.3.1). Catalysed by threonine synthase: thrC (HaloA020_15870).

[Reaction sequence 9]
Step 1: D-Fructose 6-phosphate + D-Glyceraldehyde 3-phosphate <=> D-Erythrose 4-phosphate + D-Xylulose 5-phosphate (R01067, EC 2.2.1.1). Catalysed by transketolase: HaloA020_12410.
Step 2: D-Erythrose 4-phosphate + D-Fructose 6-phosphate <=> Sedoheptulose 7-phosphate + D-Glyceraldehyde 3-phosphate. Sedoheptulose 7-phosphate + D-Glyceraldehyde 3-phosphate <=> D-Erythrose 4-phosphate + D-Fructose 6-phosphate (R08575, EC 2.2.1.2). Catalysed by transaldolase: tal (HaloA020_24630).
Step 3: Sedoheptulose 7-phosphate + D-Glyceraldehyde 3-phosphate <=> D-Ribose 5-phosphate + D-Xylulose 5-phosphate (R01641, EC 2.2.1.1). Catalysed by transketolase: HaloA020_12410.
Step 4: D-Xylulose 5-phosphate <=> D-Ribulose 5-phosphate. D-Ribulose 5-phosphate <=> D-Xylulose 5-phosphate (R01529, EC 5.1.3.1). Catalysed by ribulose-phosphate 3-epimerase: HaloA020_24050.
Step 5: D-Ribulose 5-phosphate <=> D-Ribose 5-phosphate. D-Ribose 5-phosphate <=> D-Ribulose 5-phosphate (R01056, EC 5.3.1.6). Catalysed by ribose 5-phosphate isomerase A: rpiA (HaloA020_12100).

[Reaction sequence 10]
Step 1: Oxaloacetate + Acetyl-CoA => Citrate. Citrate + CoA <=> Acetyl-CoA + H2O + Oxaloacetate (R00351, EC 2.3.3.1, 2.3.3.5). Catalysed by citrate synthase: gltA (HaloA020_21890); 2-methylcitrate synthase: prpC (HaloA020_24260).
Step 2: Citrate => Isocitrate. Citrate <=> cis-Aconitate + H2O (R01325, EC 4.2.1.3). Catalysed by aconitate hydratase 2 / 2-methylisocitrate dehydratase: acnB (HaloA020_27590); aconitate hydratase A / 2-methylisocitrate dehydratase: acnA (HaloA020_05870). Then: Isocitrate <=> cis-Aconitate + H2O (R01900, EC 4.2.1.3). Catalysed by aconitate hydratase 2 / 2-methylisocitrate dehydratase: acnB; aconitate hydratase A / 2-methylisocitrate dehydratase: acnA. Alternatively: Citrate <=> Isocitrate (R01324, EC 4.2.1.3). Catalysed by aconitate hydratase 2 / 2-methylisocitrate dehydratase: acnB; aconitate hydratase A / 2-methylisocitrate dehydratase: acnA.
Step 3: Isocitrate => 2-Oxoglutarate. Isocitrate + NADP+ <=> Oxalosuccinate + NADPH + H+ (R01899, EC 1.1.1.42). Catalysed by isocitrate dehydrogenase: icd_2 (HaloA020_22340). Then: Oxalosuccinate <=> 2-Oxoglutarate + CO2 (R00268, EC 1.1.1.42). Catalysed by isocitrate dehydrogenase: icd_2. Alternatively: Isocitrate + NADP+ <=> 2-Oxoglutarate + CO2 + NADPH + H+ (R00267, EC 1.1.1.42). Catalysed by isocitrate dehydrogenase: icd_2. Alternatively: Isocitrate + NAD+ <=> 2-Oxoglutarate + CO2 + NADH + H+ (R00709, EC 1.1.1.41). Catalysed by isocitrate dehydrogenase (NAD+): icd_1 (HaloA020_03300).

[Reaction sequence 11]
Step 1: 3-Phospho-D-glycerate <=> 3-Phosphonooxypyruvate. 3-Phospho-D-glycerate + NAD+ <=> 3-Phosphonooxypyruvate + NADH + H+ (R01513, EC 1.1.1.95). Catalysed by D-3-phosphoglycerate dehydrogenase / 2-oxoglutarate reductase: HaloA020_08750, serA (HaloA020_09210).
Step 2: 3-Phosphonooxypyruvate <=> O-Phospho-L-serine. O-Phospho-L-serine + 2-Oxoglutarate <=> 3-Phosphonooxypyruvate + L-Glutamate (R04173, EC 2.6.1.52). Catalysed by phosphoserine aminotransferase: serC (HaloA020_31190).
Step 3: O-Phospho-L-serine => L-Serine. O-Phospho-L-serine + H2O <=> L-Serine + Orthophosphate (R00582, EC 3.1.3.3). Catalysed by phosphoserine phosphatase: HaloA020_34460.

[Reaction sequence 12]
Step 1: L-Glutamate => L-Glutamyl 5-phosphate. ATP + L-Glutamate <=> ADP + L-Glutamyl 5-phosphate (R00239, EC 2.7.2.11). Catalysed by glutamate 5-kinase: proB (HaloA020_14470).
Step 2: L-Glutamyl 5-phosphate => L-Glutamate 5-semialdehyde. L-Glutamate 5-semialdehyde + Orthophosphate + NADP+ <=> L-Glutamyl 5-phosphate + NADPH + H+ (R03313, EC 1.2.1.41). Catalysed by glutamate-5-semialdehyde dehydrogenase: proA (HaloA020_26540).
Step 3: L-Glutamate 5-semialdehyde => (S)-1-Pyrroline-5-carboxylate. L-Glutamate 5-semialdehyde <=> (S)-1-Pyrroline-5-carboxylate + H2O (R03314). Non-enzymatic.
Step 4: (S)-1-Pyrroline-5-carboxylate => L-Proline. L-Proline + NADP+ <=> (S)-1-Pyrroline-5-carboxylate + NADPH + H+ (R01251, EC 1.5.1.2). Catalysed by pyrroline-5-carboxylate reductase: proC (HaloA020_15450).

[Reaction sequence 13]
Step 1: Carbamoyl phosphate + L-Ornithine => L-Citrulline. Carbamoyl phosphate + L-Ornithine <=> Orthophosphate + L-Citrulline (R01398, EC 2.1.3.3). Catalysed by ornithine carbamoyltransferase: argF (HaloA020_24400).
Step 2: L-Citrulline + L-Aspartate => N-(L-Arginino)succinate. ATP + L-Citrulline + L-Aspartate <=> AMP + Diphosphate + N-(L-Arginino)succinate (R01954, EC 6.3.4.5). Catalysed by argininosuccinate synthase: argG (HaloA020_31420).
Step 3: N-(L-Arginino)succinate => L-Arginine + Fumarate. N-(L-Arginino)succinate <=> Fumarate + L-Arginine (R01086, EC 4.3.2.1). Catalysed by argininosuccinate lyase: argH (HaloA020_10360).

[Reaction sequence 14 (genes listed for only part of it)]
Step 1: L-Aspartate => 4-Phospho-L-aspartate. Reaction R00480 (HaloA020_19010), as in step 1 of reaction sequence 2.
Step 2: 4-Phospho-L-aspartate => L-Aspartate 4-semialdehyde. Reaction R02291 (asd-1), as in step 2 of reaction sequence 2.
Step 3: L-Aspartate 4-semialdehyde => L-Homoserine. Reaction R01773 (HaloA020_15860), as in step 3 of reaction sequence 8. Alternatively: Reaction R01775 (HaloA020_15860), as in step 3 of reaction sequence 8.
Step 4: L-Homoserine => O-Succinyl-L-homoserine. Succinyl-CoA + L-Homoserine <=> CoA + O-Succinyl-L-homoserine (R01777, EC 2.3.1.46). Catalysed by homoserine O-acetyltransferase/O-succinyltransferase: metX_1 (HaloA020_15430), metX_2 (HaloA020_18540).
Step 5: O-Succinyl-L-homoserine => L-Cystathionine. Reaction R03260. No gene is listed for this step.
Step 6: From the product of step 3: L-Homoserine => O-Phospho-L-homoserine. Reaction R01771 (thrB), as in step 4 of reaction sequence 8.
Step 7: O-Phospho-L-homoserine => L-Cystathionine. Reaction R13363. No gene is listed for this step.
Step 8: L-Cystathionine => L-Homocysteine. L-Cystathionine + H2O <=> L-Homocysteine + Ammonia + Pyruvate (R01286, EC 4.4.1.13). Catalysed by cysteine-S-conjugate beta-lyase: HaloA020_15650.
Step 9: L-Homocysteine => L-Methionine. 5-Methyltetrahydrofolate + L-Homocysteine <=> Tetrahydrofolate + L-Methionine (R00946, EC 2.1.1.13). Catalysed by 5-methyltetrahydrofolate--homocysteine methyltransferase: metH (HaloA020_30260). Alternatively: 5-Methyltetrahydropteroyltri-L-glutamate + L-Homocysteine <=> Tetrahydropteroyltri-L-glutamate + L-Methionine (R04405, EC 2.1.1.14). Catalysed by 5-methyltetrahydropteroyltriglutamate--homocysteine methyltransferase: metE_1 (HaloA020_01700), metE_2 (HaloA020_04950).

[Reaction sequence 15 (genes listed for only part of it)]
Step 1: Pyruvate => (R)-2-Methylmalate. Reaction R07399. No gene is listed for this step.
Step 2: (R)-2-Methylmalate => 2-Methylmaleate. (R)-2-Methylmalate <=> 2-Methylmaleate + H2O (R03896, EC 4.2.1.35). Catalysed by 3-isopropylmalate/(R)-2-methylmalate dehydratase large subunit: leuC_1 (HaloA020_17050), leuC_2 (HaloA020_26980); 3-isopropylmalate/(R)-2-methylmalate dehydratase small subunit: leuD_1 (HaloA020_17060), leuD_2 (HaloA020_26990).
Step 3: 2-Methylmaleate => D-erythro-3-Methylmalate. 2-Methylmaleate + H2O <=> D-erythro-3-Methylmalate (R03898, EC 4.2.1.35). Catalysed by 3-isopropylmalate/(R)-2-methylmalate dehydratase large subunit: leuC_1, leuC_2; 3-isopropylmalate/(R)-2-methylmalate dehydratase small subunit: leuD_1, leuD_2.
Step 4: D-erythro-3-Methylmalate => 2-Oxobutanoate. 2-Oxobutanoate + CO2 + NADH + H+ <=> D-erythro-3-Methylmalate + NAD+ (R00994, EC 1.1.1.85). Catalysed by 3-isopropylmalate dehydrogenase: leuB (HaloA020_27000).

[Reaction sequence 16 (genes listed for only part of it)]
Step 1: L-Methionine => S-Adenosyl-L-methionine. Orthophosphate + Diphosphate + S-Adenosyl-L-methionine <=> ATP + L-Methionine + H2O (R00177, EC 2.5.1.6). Catalysed by S-adenosylmethionine synthetase: metK (HaloA020_12420).
Step 2: S-Adenosyl-L-methionine => S-Adenosyl-L-homocysteine. Reaction R10404. No gene is listed for this step.
Step 3: S-Adenosyl-L-homocysteine => S-Ribosyl-L-homocysteine. S-Adenosyl-L-homocysteine + H2O <=> S-Ribosyl-L-homocysteine + Adenine (R00194, EC 3.2.2.9). Catalysed by adenosylhomocysteine nucleosidase: mtnN (HaloA020_30810).
Step 4: S-Ribosyl-L-homocysteine => L-Homocysteine. S-Ribosyl-L-homocysteine <=> (S)-4,5-Dihydroxypentane-2,3-dione + L-Homocysteine (R01291, EC 4.4.1.21). Catalysed by S-ribosylhomocysteine lyase: luxS (HaloA020_03390).
Step 5: L-Homocysteine => L-Cystathionine. Reaction R10305. No gene is listed for this step.
Step 6: L-Cystathionine => L-Cysteine. Reaction R01001. No gene is listed for this step.

[Reaction sequence 17 (genes listed for only part of it)]
Step 1: Chorismate <=> Prephenate (R01715, EC 5.4.99.5). Catalysed by chorismate mutase / prephenate dehydratase: HaloA020_31180.
Step 2: Prephenate => L-Arogenate. Reaction R01731. No gene is listed for this step.
Step 3: L-Arogenate => L-Tyrosine. L-Arogenate + NAD+ <=> L-Tyrosine + CO2 + NADH + H+ (R00732, EC 1.3.1.43). Catalysed by cyclohexadieny/prephenate dehydrogenase / 3-phosphoshikimate 1-carboxyvinyltransferase: aroA.

[Reaction sequence 18 (genes listed for only part of it)]
Step 1: D-Ribulose 5-phosphate + Formaldehyde <=> D-arabino-Hex-3-ulose 6-phosphate. Reaction R05338. No gene is listed for this step.
Step 2: D-arabino-Hex-3-ulose 6-phosphate <=> D-Fructose 6-phosphate. Reaction R05339. No gene is listed for this step.
Step 3: D-Fructose 6-phosphate <=> D-Fructose 1,6-bisphosphate. ATP + D-Fructose 6-phosphate <=> ADP + D-Fructose 1,6-bisphosphate (R00756, EC 2.7.1.11). Catalysed by ATP-dependent phosphofructokinase / diphosphate-dependent phosphofructokinase: pfp (HaloA020_31440).
Step 4: D-Fructose 1,6-bisphosphate <=> D-Glyceraldehyde 3-phosphate. D-Fructose 1,6-bisphosphate <=> Glycerone phosphate + D-Glyceraldehyde 3-phosphate (R01068, EC 4.1.2.13). Catalysed by fructose-bisphosphate aldolase, class II: fba (HaloA020_12360).

[Further reactions]
N-Acetyl-L-citrulline => L-Citrulline. N-Acetyl-L-citrulline + H2O <=> Acetate + L-Citrulline (R09107, EC 3.5.1.16). Catalysed by acetylornithine deacetylase: HaloA020_14320.
L-Threonine => 2-Oxobutanoate. L-Threonine <=> 2-Oxobutanoate + Ammonia (R00996, EC 4.3.1.19). Catalysed by threonine dehydratase: ilvA1 (HaloA020_12110).
Prephenate => Phenylpyruvate. Prephenate <=> Phenylpyruvate + H2O + CO2 (R01373, EC 4.2.1.51). Catalysed by chorismate mutase / prephenate dehydratase: HaloA020_31180.
Phenylpyruvate => L-Phenylalanine. L-Phenylalanine + 2-Oxoglutarate <=> Phenylpyruvate + L-Glutamate (R00694, EC 2.6.1.1, 2.6.1.9). Catalysed by aspartate aminotransferase: phhC (HaloA020_27180); histidinol-phosphate aminotransferase: hisC, HaloA020_18370.
Prephenate => 3-(4-Hydroxyphenyl)pyruvate. Prephenate + NAD+ <=> 3-(4-Hydroxyphenyl)pyruvate + CO2 + NADH + H+ (R01728, EC 1.3.1.12). Catalysed by cyclohexadieny/prephenate dehydrogenase / 3-phosphoshikimate 1-carboxyvinyltransferase: aroA.
3-(4-Hydroxyphenyl)pyruvate => L-Tyrosine. L-Tyrosine + 2-Oxoglutarate <=> 3-(4-Hydroxyphenyl)pyruvate + L-Glutamate (R00734, EC 2.6.1.1, 2.6.1.9). Catalysed by aspartate aminotransferase: phhC; histidinol-phosphate aminotransferase: hisC, HaloA020_18370.
L-Arogenate => L-Phenylalanine. L-Arogenate <=> L-Phenylalanine + H2O + CO2 (R00691, EC 4.2.1.51). Catalysed by chorismate mutase / prephenate dehydratase: HaloA020_31180.
L-Serine => O-Acetyl-L-serine. L-Serine + Acetyl-CoA <=> O-Acetyl-L-serine + CoA (R00586, EC 2.3.1.30). Catalysed by serine O-acetyltransferase: cysE (HaloA020_17610), HaloA020_35620.
D-Ribose 5-phosphate => 5-Phospho-alpha-D-ribose 1-diphosphate. ATP + D-Ribose 5-phosphate <=> AMP + 5-Phospho-alpha-D-ribose 1-diphosphate (R01049, EC 2.7.6.1). Catalysed by ribose-phosphate pyrophosphokinase: prs (HaloA020_23690).
L-Aspartate 4-semialdehyde => L-2,4-Diaminobutanoate. L-Glutamate + L-Aspartate 4-semialdehyde <=> 2-Oxoglutarate + L-2,4-Diaminobutanoate (R06977, EC 2.6.1.76). Catalysed by diaminobutyrate-2-oxoglutarate transaminase: ectB (HaloA020_30380).
3-Methyl-2-oxobutanoic acid => alpha-Isopropylmalate. alpha-Isopropylmalate + CoA <=> Acetyl-CoA + 3-Methyl-2-oxobutanoic acid + H2O (R01213, EC 2.3.3.13). Catalysed by 2-isopropylmalate synthase: leuA-2 (HaloA020_03240), leuA (HaloA020_34370).
alpha-Isopropylmalate => (2R,3S)-3-Isopropylmalate. (2R,3S)-3-Isopropylmalate <=> alpha-Isopropylmalate (R10170, EC 4.2.1.33). Catalysed by 3-isopropylmalate/(R)-2-methylmalate dehydratase large subunit: leuC_1, leuC_2; 3-isopropylmalate/(R)-2-methylmalate dehydratase small subunit: leuD_1, leuD_2.
(2R,3S)-3-Isopropylmalate => 4-Methyl-2-oxopentanoate. (2R,3S)-3-Isopropylmalate + NAD+ <=> 4-Methyl-2-oxopentanoate + CO2 + NADH + H+ (R10052, EC 1.1.1.85). Catalysed by 3-isopropylmalate dehydrogenase: leuB.
L-Aspartate <=> Oxaloacetate. L-Aspartate + 2-Oxoglutarate <=> Oxaloacetate + L-Glutamate (R00355, EC 2.6.1.1). Catalysed by aspartate aminotransferase: phhC.
L-Glutamate => L-Glutamine. ATP + L-Glutamate + Ammonia <=> ADP + Orthophosphate + L-Glutamine (R00253, EC 6.3.1.2). Catalysed by glutamine synthetase: HaloA020_14110.
L-Glutamine => L-Glutamate. 2 L-Glutamate + NADP+ <=> L-Glutamine + 2-Oxoglutarate + NADPH + H+ (R00114, EC 1.4.1.13). Catalysed by glutamate synthase (NADPH) large chain: gltB (HaloA020_18900); glutamate synthase (NADPH) small chain: gltD (HaloA020_18910).
L-Threonine <=> Glycine. L-Threonine <=> Glycine + Acetaldehyde (R00751, EC 4.1.2.48). Catalysed by threonine aldolase: ltaE_1 (HaloA020_00400), ltaE_2 (HaloA020_19960).
Glycine <=> L-Serine. 5,10-Methylenetetrahydrofolate + Glycine + H2O <=> Tetrahydrofolate + L-Serine (R00945, EC 2.1.2.1). Catalysed by glycine hydroxymethyltransferase: glyA2_1 (HaloA020_23390), glyA2_2 (HaloA020_36430).
L-Serine => Pyruvate. L-Serine <=> Pyruvate + Ammonia (R00220, EC 4.3.1.17, 4.3.1.19). Catalysed by L-serine dehydratase: sdaB_1 (HaloA020_02840), sdaB_2 (HaloA020_23450); threonine dehydratase: ilvA1.
2-Oxoglutarate <=> L-Glutamate. L-Alanine + 2-Oxoglutarate <=> Pyruvate + L-Glutamate (R00258, EC 2.6.1.2). Catalysed by alanine-synthesizing transaminase: HaloA020_22540.
(S)-1-Pyrroline-5-carboxylate => L-Proline. L-Proline + NAD+ <=> (S)-1-Pyrroline-5-carboxylate + NADH + H+ (R01248, EC 1.5.1.2). Catalysed by pyrroline-5-carboxylate reductase: proC.
O-Acetyl-L-serine => S-Sulfo-L-cysteine. O-Acetyl-L-serine + Thiosulfate <=> S-Sulfo-L-cysteine + Acetate (R03132, EC 2.5.1.144). Catalysed by S-sulfo-L-cysteine synthase (O-acetyl-L-serine-dependent): HaloA020_32660.
L-Histidinol => L-Histidine. L-Histidinol + 2 NAD+ + H2O <=> L-Histidine + 2 NADH + 2 H+ (R01158, EC 1.1.1.23). Catalysed by histidinol dehydrogenase: hisD.
L-Leucine <=> 4-Methyl-2-oxopentanoate. L-Leucine + 2-Oxoglutarate <=> 4-Methyl-2-oxopentanoate + L-Glutamate (R01090, EC 2.6.1.42). Catalysed by branched-chain amino acid aminotransferase: ilvE_1, ilvE_2.

Name of this pathway: Biosynthesis of amino acids - Halomonas sp. A020
KEGG pathway haaz01230
Class: Pathway map

[Modules complete in this genome]
Valine/isoleucine biosynthesis, pyruvate => valine / 2-oxobutanoate => isoleucine (M00019)
Serine biosynthesis, glycerate-3P => serine (M00020)
Shikimate pathway, phosphoenolpyruvate + erythrose-4P => chorismate (M00022)
Tryptophan biosynthesis, chorismate => tryptophan (M00023)
Histidine biosynthesis, PRPP => histidine (M00026)
Ornithine biosynthesis, glutamate => ornithine (M00028)
Ectoine biosynthesis, aspartate => ectoine (M00033)
Citrate cycle, first carbon oxidation, oxaloacetate => 2-oxoglutarate (M00010)
Glycolysis, core module involving three-carbon compounds (M00002)
PRPP biosynthesis, ribose-5P => PRPP (M00005)
Pentose phosphate pathway, non-oxidative phase, fructose-6P => ribose-5P (M00007)
Proline biosynthesis, glutamate => proline (M00015)
Lysine biosynthesis, succinyl-DAP pathway, aspartate => lysine (M00016)
Threonine biosynthesis, aspartate => homoserine => threonine (M00018)
Isoleucine biosynthesis, threonine => 2-oxobutanoate => isoleucine (M00570)
Leucine biosynthesis, 2-oxoisovalerate => 2-oxoisocaproate (M00432)
Arginine biosynthesis, ornithine => arginine (M00844)
